Phosphatidylethanolamine Biosynthesis PE(18:3(6Z,9Z,12Z)/22:1(13Z)) (SMP0015337, PW016209)

Organism: Homo sapiens
Category: Metabolite Pathway / Metabolic

Reactions:
1. PC(18:3(6Z,9Z,12Z)/22:1(13Z)) + L-Serine => Choline + PS(18:3(6Z,9Z,12Z)/22:1(13Z)); catalyst: Phosphatidylserine synthase 1 (PTDSS1); EC 2.7.8.-
2. PS(18:3(6Z,9Z,12Z)/22:1(13Z)) => PE(18:3(6Z,9Z,12Z)/22:1(13Z)) + Carbon dioxide; catalyst: Phosphatidylserine decarboxylase proenzyme (PISD)
3. Ethanolamine + Adenosine triphosphate => Adenosine diphosphate + Hydrogen Ion + O-Phosphoethanolamine; catalyst: Choline kinase alpha (CHKA); EC 2.7.1.82
4. Cytidine triphosphate + O-Phosphoethanolamine => CDP-Ethanolamine + Pyrophosphate; catalyst: Ethanolamine-phosphate cytidylyltransferase (PCYT2); EC 2.7.7.14
5. CDP-Ethanolamine + DG(18:3(6Z,9Z,12Z)/22:1(13Z)/0:0) => Cytidine monophosphate + PE(18:3(6Z,9Z,12Z)/22:1(13Z)); catalyst: Choline/ethanolaminephosphotransferase 1 (CEPT1)

Linked pathways:
Phosphatidylcholine Biosynthesis via PC(18:3(6Z,9Z,12Z)/22:1(13Z))

Proteins:
Phosphatidylserine synthase 1 (PTDSS1, P48651); Phosphatidylserine decarboxylase proenzyme (PISD, Q9UG56); Ethanolamine-phosphate cytidylyltransferase (PCYT2, Q99447); Choline/ethanolaminephosphotransferase 1 (CEPT1, Q9Y6K0); Choline kinase alpha (CHKA, P35790)

Metabolites:
Adenosine diphosphate; Adenosine triphosphate; CDP-Ethanolamine; Carbon dioxide; Choline; Cytidine monophosphate; Cytidine triphosphate; DG(18:3(6Z,9Z,12Z)/22:1(13Z)/0:0); Ethanolamine; Hydrogen Ion; L-Serine; O-Phosphoethanolamine; PC(18:3(6Z,9Z,12Z)/22:1(13Z)); PE(18:3(6Z,9Z,12Z)/22:1(13Z)); PS(18:3(6Z,9Z,12Z)/22:1(13Z)); Pyrophosphate

Description:
Phosphatidylethanolamines (PE) are a class of phospholipids that incorporate a phosphoric acid headgroup into a diacylglycerol backbone. They are the second most abundant phospholipid in eukaryotic cell membranes, and contrary to phosphatidylcholine, it is concentrated with phosphatidylserine in the cell membrane's inner leaflet. In Homo sapiens, there exist two phosphatidylethanolamine biosynthesis pathways. In the visualization, all enzymes that are dark green in colour are membrane-localized. The first pathway synthesizes phosphatidylethanolamine from ethanolamine via the Kennedy pathway. First, the cytosol-localized enzyme choline/ethanolamine kinase catalyzes the conversion of choline into phosphocholine. Second, choline-phosphate cytidylyltransferase, localized to the endoplasmic reticulum membrane, catalyzes the conversion of phosphocholine to CDP-choline. Last, choline/ethanolaminephosphotransferase catalyzes phosphatidylcholine biosynthesis from CDP-choline. It requires either magnesium or manganese ions as cofactors. Phosphatidylethanolamine is also synthesized from phosphatidylserine at the mitochondrial inner membrane by phosphatidylserine decarboxylase. Phosphatidylserine, itself, is synthesized using a base-exchange reaction with phosphatidylcholine. This reaction is catalyzed by phosphatidylserine synthase which is located in the endoplasmic reticulum membrane.

References:
PMID 22791820, PMID 10893425, PMID 19915674, PMID 1618328, PMID 16554811, PMID 15489334, PMID 9083101, PMID 14702039